One subsystem of Pediococcus pentosaceus ATCC 25745 (saranicolesousa/Project), a genome-scale metabolic model of Pediococcus pentosaceus ATCC 25745: 13 reactions and 9 genes.
The model file names no subsystems; reactions are grouped by the subsystem or pathway that their identifiers have in BiGG, VMH, KEGG or MetaCyc, so a group may be only a fragment of its pathway.

- NADP+ + 7,8-Dihydrofolate <=> NADPH + Folate in the cytoplasm. dihydrofolate reductase (EC 1.5.1.3), encoded by g.647.peg.526 or g.647.peg.542.
- H+ + 5-formyltetrahydrofolate(2-) <=> H2O + 5,10-Methenyltetrahydrofolate in the cytoplasm. aminomethyltransferase, encoded by g.647.peg.363.
- H2O + 5,10-Methenyltetrahydrofolate <=> H+ + 10-Formyltetrahydrofolate in the cytoplasm. methenyltetrahydrofolate cyclohydrolase (EC 3.5.4.9), encoded by g.647.peg.1149 or (g.647.peg.1504 and g.647.peg.1504).
- 4 L-glutamate(1-) + ATP + 10-Formyltetrahydrofolate => H+ + 3 H2O + ADP + phosphate + 10-formyltetrahydrofolate-[Glu](5) in the cytoplasm. folylpolyglutamate synthetase (10fthf) (EC 6.3.2.17), encoded by g.647.peg.209 and g.647.peg.209.
- NADP+ + 5,10-Methylenetetrahydrofolate <=> NADPH + 5,10-Methenyltetrahydrofolate in the cytoplasm. methylenetetrahydrofolate dehydrogenase (NADP) (EC 1.5.1.5), encoded by g.647.peg.1504 and g.647.peg.1504.
- NAD+ + 5,10-Methylenetetrahydrofolate <=> NADH + 5,10-Methenyltetrahydrofolate in the cytoplasm. methylenetetrahydrofolate dehydrogenase (NAD) (EC 1.5.1.5), no gene assigned.
- ATP + 5-formyltetrahydrofolate(2-) => ADP + phosphate + 5,10-Methenyltetrahydrofolate in the cytoplasm. 5-formethyltetrahydrofolate cyclo-ligase (EC 6.3.3.2), encoded by g.647.peg.1285.
- L-glutamate(1-) + 5-Formiminotetrahydrofolate <=> H+ + 5,6,7,8-Tetrahydrofolate + N-Formimidoyl-L-glutamate in the cytoplasm. Glutamate formiminotransferase (EC 2.1.2.5) @ Glutamate formyltransferase, encoded by g.647.peg.1211.
- 4 L-glutamate(1-) + ATP + 5,6,7,8-Tetrahydrofolate => H+ + 3 H2O + ADP + phosphate + pentaglutamyl folate (THF) in the cytoplasm. folylpolyglutamate synthetase (EC 6.3.2.17), encoded by 278197.10.peg.1132.
- L-glutamate(1-) + ATP + 5,6,7,8-Tetrahydrofolate => H+ + ADP + phosphate + Tetrahydrofolyl-[Glu](2) in the cytoplasm. TetrahydrofolateL-glutamate gamma-ligase (ADP-forming) (EC 6.3.2.17), encoded by g.647.peg.209 and g.647.peg.209.
- ATP + 5,6,7,8-Tetrahydrofolate + Formate => ADP + phosphate + 10-Formyltetrahydrofolate in the cytoplasm. Formate-tetrahydrofolate ligase (EC 6.3.2.17), encoded by g.647.peg.1149.
- NAD+ + 5,6,7,8-Tetrahydrofolate + Glycine => NADH + Ammonium + CO2 + 5,10-Methylenetetrahydrofolate in the cytoplasm. Glycine Cleavage System (EC 2.1.2.10), encoded by g.647.peg.363.
- NADP+ + 5-Methyltetrahydrofolate <=> 2 H+ + NADPH + 5,10-Methylenetetrahydrofolate in the cytoplasm. methylenetetrahydrofolate reductase NADPH2 (EC 1.5.1.20), encoded by unknown gene.

Genes: g.647.peg.526, g.647.peg.542, g.647.peg.363, 278197.10.peg.1132, g.647.peg.209, g.647.peg.1285, g.647.peg.1149, g.647.peg.1211, g.647.peg.1504

Subsystem: Folate Metabolism